One subsystem of AGORA2 Enterococcus faecium E6012, a genome-scale metabolic model of Enterococcus faecium E6012, version 2.01: 10 reactions and 8 genes.

1. NAD Kinase, EC 2.7.1.23
   ATP + NAD+ => ADP + H+ + NADP+  (cytosol)
   Genes: OMA_RS17415

2. NAD kinase (dTTP), EC 2.7.1.23
   dTTP + NAD+ => dTDP + H+ + NADP+  (cytosol)
   Genes: OMA_RS17415

3. NADH peroxidase
   Hydrogen peroxide + H+ + NADH => 2 H2O + NAD+  (cytosol)
   Genes: OMA_RS16615

4. Purine-Nucleoside Phosphorylase, EC 2.4.2.-, 2.4.2.1
   phosphate + N-Ribosylnicotinamide <=> H+ + Nicotinamide + alpha-D-Ribose 1-phosphate  (cytosol)
   Genes: OMA_RS15325 or OMA_RS15330

5. nicotinamidase, EC 3.5.1.19
   H2O + Nicotinamide => Nicotinate + Ammonium  (cytosol)
   Genes: OMA_RS07135

6. NAPRTase, EC 2.4.2.11
   H+ + Nicotinate + 5-Phospho-alpha-D-ribose 1-diphosphate => Nicotinate D-ribonucleotide + Diphosphate  (cytosol)
   Genes: OMA_RS18105

7. Nicotinate-Nucleotide Adenylyltransferase, EC 2.7.7.1, 2.7.7.18
   ATP + H+ + Nicotinate D-ribonucleotide => Deamino-NAD+ + Diphosphate  (cytosol)
   Genes: 1138935.3.2344_4.peg

8. NAD synthase (nh3), EC 6.3.1.5, 6.3.5.1
   ATP + Deamino-NAD+ + Ammonium => AMP + H+ + NAD+ + Diphosphate  (cytosol)
   Genes: 1138935.3.2018.peg

9. Nicotinate-nucleotide dimethylbenzimidazole phosphoribosyltransferase, EC 2.4.2.21
   5,6-Dimethylbenzimidazole + Nicotinate D-ribonucleotide => N1-(5-Phospho-alpha-D-ribosyl)-5,6-dimethylbenzimidazole + H+ + Nicotinate  (cytosol)

10. nucleotide phosphatase, EC 2.4.2.1
   H+ + Nicotinate + alpha-D-Ribose 1-phosphate <=> Nicotinate D-ribonucleoside + phosphate  (cytosol)
   Genes: OMA_RS15325 or OMA_RS15330

Subsystem: NAD metabolism